Lysine degradation in an organism or community that the file does not name
Subsystem of bin26.mdl (vicru93/Community-scale-metabolic-modelling-in-AD), a genome-scale metabolic model of an organism or community that the file does not name. It holds 4 reactions.
The model file names no subsystems; reactions are grouped by the subsystem or pathway that their identifiers have in BiGG, VMH, KEGG or MetaCyc, so a group may be only a fragment of its pathway.

1. 6-Amino-2-oxohexanoate cyclation (rxn02916_c0)
   2-Oxo-6-aminocaproate => H2O + H+ + delta1-Piperideine-2-carboxylate  (cytosol)
   Rhea 31070; KEGG R04175; MetaNetX MNXR95853

2. 5-Aminopentanoate:2-oxoglutarate aminotransferase (rxn01631_c0), EC 2.6.1.48
   2-Oxoglutarate + 5-Aminopentanoate => L-Glutamate + 5-Oxopentanoate  (cytosol)
   Rhea 10215; KEGG R02274; MetaNetX MNXR95904

3. glutarate-semialdehyde:NAD+ oxidoreductase (rxn01729_c0), EC 1.2.1.20
   5-Oxopentanoate + H2O + NAD => Glutarate + NADH + 2 H+  (cytosol)
   Rhea 12065, 12067; KEGG R02401; MetaNetX MNXR102248

4. lysine racemase (rxn00320_c0), EC 5.1.1.9, 5.1.1.5
   L-Lysine => D-Lysine  (cytosol)
   Rhea 22865, 22867; KEGG R00460; MetaNetX MNXR101263